One subsystem of AGORA2 Streptococcus agalactiae FSL S3 034, a genome-scale metabolic model of Streptococcus agalactiae FSL S3 034, version 2.01: 13 reactions and 16 genes.

1. 3,4-Dihydroxy-2-butanone-4-phosphate synthase, EC 4.1.99.12
   D-ribulose 5-phosphate(2-) => 3,4-dihydroxy-2-butanone 4-phosphate + Formate + proton  (cytosol)
   Genes: 1154779.3.2161_6.peg

2. riboflavin synthase, EC 2.5.1.9
   4-(1-D-Ribitylamino)-5-aminouracil + 3,4-dihydroxy-2-butanone 4-phosphate => 6,7-Dimethyl-8-(1-D-ribityl)lumazine + 2 Water + hydrogenphosphate  (cytosol)
   Genes: 1154779.3.2162_8.peg

3. riboflavin synthase, EC 2.5.1.9
   2 6,7-Dimethyl-8-(1-D-ribityl)lumazine => 4-(1-D-Ribitylamino)-5-aminouracil + Riboflavin  (cytosol)
   Genes: 1154779.3.2160_10.peg

4. Riboflavin Kinase, EC 2.7.1.26
   ATP + Riboflavin => ADP + FMN + proton  (cytosol)
   Genes: 1154779.3.440_17_19.peg

5. FMN Adenylyltransferase, EC 2.7.7.2
   ATP + FMN + proton => Flavin adenine dinucleotide oxidized + Diphosphate  (cytosol)
   Genes: 1154779.3.440_17_19.peg

6. FMN reductase, EC 1.5.1.29
   FMN + proton + Nicotinamide adenine dinucleotide - reduced => Reduced FMN + Nicotinamide adenine dinucleotide  (cytosol)
   Genes: QOR44_RS05405 [WP_000766628.1] or WP_000673638.1

7. diaminohydroxyphosphoribosylaminopryrimidine deaminase (25drapp), EC 3.5.4.26
   2,5-Diamino-6-(ribosylamino)-4-(3H)-pyrimidinone 5-phosphate + Water + proton => 5-Amino-6-(5-phosphoribosylamino)uracil + Ammonium  (cytosol)
   Genes: 1154779.3.2159_2_5.peg

8. 5-amino-6-(5-phosphoribosylamino)uracil reductase, EC 1.1.1.193
   5-Amino-6-(5-phosphoribosylamino)uracil + proton + Nicotinamide adenine dinucleotide phosphate - reduced => 5-Amino-6-(5-phosphoribitylamino)uracil + Nicotinamide adenine dinucleotide phosphate  (cytosol)
   Genes: 1154779.3.2159_2_5.peg

9. pyrimidine phosphatase, EC 3.1.3.-
   5-Amino-6-(5-phosphoribitylamino)uracil + Water => 4-(1-D-Ribitylamino)-5-aminouracil + hydrogenphosphate  (cytosol)

10. GTP cyclohydrolase II, EC 3.5.4.25
   GTP + 3 Water => 2,5-Diamino-6-hydroxy-4-(5-phosphoribosylamino)-pyrimidine + Formate + 2 proton + Diphosphate  (cytosol)
   Genes: 1154779.3.2161_6.peg

11. diaminohydroxyphosphoribosylaminopyrimidine deaminase, EC 3.5.4.26
   2,5-Diamino-6-hydroxy-4-(5-phosphoribosylamino)-pyrimidine + Water + proton => 5-Amino-6-(5-phosphoribosylamino)uracil + Ammonium  (cytosol)
   Genes: SAG0019_RS0111440 and SAG0019_RS0111440

12. GTP diphosphokinase, EC 2.7.6.5
   ATP + GTP => AMP + Guanosine 3-diphosphate 5-triphosphate + proton  (cytosol)
   Genes: SAG0019_RS0100250 or (WP_000891067.1 or WP_000449641.1 or WP_000061346.1 or SAG0019_RS0109165 or SAG0019_RS0103545 or QOR44_RS09180 [WP_000237872.1])

13. 5-Nucleotidase (dTMP), EC 3.1.3.35, 3.1.3.5, 3.1.3.89
   Water + NMN => hydrogenphosphate + N-Ribosylnicotinamide  (cytosol)
   Genes: SAG0019_RS0109950

Subsystem: Vitamin B2 metabolism